bin_101 (msysbio/microbetag): Starch and sucrose metabolism
Organism: an organism or community that the file does not name
5 reactions and 2 genes.
The model file names no subsystems; reactions are grouped by the subsystem or pathway that their identifiers have in BiGG, VMH, KEGG or MetaCyc, so a group may be only a fragment of its pathway.

1. RXN-12960
   ATP + Maltose <-> ADP + H+ + Alpha-maltose 1-phosphate  (cytosol)
   Genes: c_000000074915_4

2. Maltosyltransferase  4 units specific
   2 Alpha-maltose 1-phosphate -> Glycogen 4 units linear glucan + 2 Phosphate  (cytosol)

3. Glycogen phosphorylase  4 units
   Glycogen 4 units linear glucan + 4 Phosphate -> 4 D-Glucose 1-phosphate  (cytosol)

4. MNXR86162
   Maltose + Phosphate -> H2O + Maltose 6'-phosphate  (cytosol)
   Genes: c_000000019362_1

5. Maltose 6  phosphate glucosidase, EC 3.2.1.122
   H2O + Maltose 6'-phosphate <-> D-Glucose 6-phosphate + D-Glucose  (cytosol)

Genes: c_000000074915_4, c_000000019362_1